One subsystem of filtered-Reactions.tbl (DriesClose/Validation-PaRMMoSaHN), a genome-scale metabolic model of an organism or community that the file does not name: 4 reactions and 5 genes.

1. Acetyl-CoA:L-homoserine O-acetyltransferase, EC 2.3.1.31
   Acetyl-CoA + L-Homoserine => CoA + O-Acetyl-L-homoserine  (cytosol)
   Genes: KDHFCO_11360

2. O-acetyl-L-homoserine:methanethiol 3-amino-3-carboxypropyltransferase, EC 2.5.1.49
   MTTL + O-Acetyl-L-homoserine => H+ + L-Methionine + Acetate  (cytosol)
   Genes: KDHFCO_00490 or KDHFCO_09215

3. O-acetyl-L-homoserine:hydrogen sulfide S-(3-amino-3-carboxypropyl)transferase, EC 2.5.1.49
   O-Acetyl-L-homoserine + H2S => Acetate + Homocysteine  (cytosol)
   Genes: KDHFCO_00490 or KDHFCO_09215

4. O3-acetyl-L-serine:thiosulfate 2-amino-2-carboxyethyltransferase (reducing, L-cysteine-forming), EC 2.5.1.49
   O-Acetyl-L-serine + H2S2O3 + trdrd => H+ + Acetate + L-Cysteine + Sulfite + trdox  (cytosol)
   Genes: KDHFCO_00490 or KDHFCO_02640 or KDHFCO_09210 or KDHFCO_09215

Genes: KDHFCO_00490, KDHFCO_09215, KDHFCO_11360, KDHFCO_02640, KDHFCO_09210

Subsystem: L-homocysteine biosynthesis